blankName (saracardoso/Metabolic_Models): Cholesterol biosynthesis 3 (Kandustch-Russell pathway)
Organism: Homo sapiens
16 reactions and 9 genes.

- H+ + lanosterol + NADPH → 24,25-dihydrolanosterol + NADP+ in the cytosol. MAR01535 (EC 1.3.1.72), encoded by DHCR24.
- 24,25-dihydrolanosterol + H+ + NADPH + O2 → 4,4-dimethyl-14alpha-hydroxymethyl-5alpha-cholesta-8-en-3beta-ol + H2O + NADP+ in the cytosol. MAR01536 (EC 1.14.13.70), encoded by CYP51A1.
- 4,4-dimethyl-14alpha-hydroxymethyl-5alpha-cholesta-8-en-3beta-ol + H+ + NADPH + O2 → 4,4-dimethyl-14alpha-formyl-5alpha-cholesta-8-en-3beta-ol + 2 H2O + NADP+ in the cytosol. MAR01538 (EC 1.14.13.70), encoded by CYP51A1.
- 4,4-dimethyl-14alpha-formyl-5alpha-cholesta-8-en-3beta-ol + NADPH + O2 → 4,4-dimethyl-5alpha-cholesta-8,14-dien-3-beta-ol + formate + H2O + NADP+ in the cytosol. MAR01539 (EC 1.14.13.70), encoded by CYP51A1.
- 4,4-dimethyl-5alpha-cholesta-8,14-dien-3-beta-ol + H+ + NADPH → 4,4-dimethyl-5alpha-cholesta-8-en-3-beta-ol + NADP+ in the cytosol. MAR01540 (EC 1.3.1.70), encoded by LBR or TM7SF2. PMID 11111101.
- 4,4-dimethyl-5alpha-cholesta-8-en-3-beta-ol + H+ + NADPH + O2 → 4alpha-hydroxymethyl-4beta-methyl-5alpha-cholesta-8-en-3beta-ol + H2O + NADP+ in the cytosol. MAR01543 (EC 1.14.13.72), encoded by MSMO1 or FAXDC2.
- 4alpha-hydroxymethyl-4beta-methyl-5alpha-cholesta-8-en-3beta-ol + H+ + NADPH + O2 → 4alpha-formyl-4beta-methyl-5alpha-cholesta-8-en-3beta-ol + 2 H2O + NADP+ in the cytosol. MAR01544 (EC 1.14.13.72), encoded by MSMO1 or FAXDC2.
- 4alpha-formyl-4beta-methyl-5alpha-cholesta-8-en-3beta-ol + H+ + NADPH + O2 → 4alpha-carboxy-4beta-methyl-5alpha-cholesta-8-en-3beta-ol + H2O + NADP+ in the cytosol. MAR01545 (EC 1.14.13.72), encoded by MSMO1 or FAXDC2.
- 4alpha-carboxy-4beta-methyl-5alpha-cholesta-8-en-3beta-ol + NADP+ → 4alpha-methyl-5alpha-cholesta-8-en-3-one + CO2 + H+ + NADPH in the cytosol. MAR01546 (EC 1.1.1.170), encoded by NSDHL.
- 4alpha-methyl-5alpha-cholesta-8-en-3-one + H+ + NADPH → 4alpha-methyl-cholesta-8-enol + NADP+ in the cytosol. MAR01547 (EC 1.1.1.270), encoded by HSD17B7.
- 4alpha-methyl-cholesta-8-enol + H+ + NADPH + O2 → 4alpha-hydroxymethyl-5alpha-cholesta-8-en-3beta-ol + H2O + NADP+ in the cytosol. MAR01548 (EC 1.14.13.72), encoded by MSMO1 or FAXDC2.
- 4alpha-hydroxymethyl-5alpha-cholesta-8-en-3beta-ol + H+ + NADPH + O2 → 4alpha-formyl-5alpha-cholesta-8-en-3beta-ol + 2 H2O + NADP+ in the cytosol. MAR01549 (EC 1.14.13.72), encoded by MSMO1 or FAXDC2.
- 4alpha-formyl-5alpha-cholesta-8-en-3beta-ol + H+ + NADPH + O2 → 4alpha-carboxy-5alpha-cholesta-8-en-3beta-ol + H2O + NADP+ in the cytosol. MAR01550 (EC 1.14.13.72), encoded by MSMO1 or FAXDC2.
- 4alpha-carboxy-5alpha-cholesta-8-en-3beta-ol + NADP+ → 5alpha-cholesta-8-en-3-one + CO2 + H+ + NADPH in the cytosol. MAR01551 (EC 1.1.1.170), encoded by NSDHL.
- 5alpha-cholesta-8-en-3-one + H+ + NADPH → cholestenol + NADP+ in the cytosol. MAR01552 (EC 1.1.1.270), encoded by HSD17B7.
- cholestenol → lathosterol in the cytosol. MAR01553 (EC 5.3.3.5), encoded by EBP. PMID 11111101, 12133002, 4475632, 5810070.